Nicotinate and nicotinamide metabolism in an organism or community that the file does not name
Subsystem of SRR9220502.asm1 (Gibbons-Lab/2021_microbiome_course_data), a genome-scale metabolic model of an organism or community that the file does not name. It holds 3 reactions and 2 genes.
The model file names no subsystems; reactions are grouped by the subsystem or pathway that their identifiers have in BiGG, VMH, KEGG or MetaCyc, so a group may be only a fragment of its pathway.

- L-Aspartate + NAD+ → 2 H+ + Iminoaspartate + NADH in the cytosol. L-aspartate oxidase (EC 1.4.1.21), encoded by k141_116_312.
- L-Aspartate + NADP+ → 2 H+ + Iminoaspartate + NADPH in the cytosol. L-aspartate oxidase (EC 1.4.1.21), encoded by k141_116_312.
- H+ + Nicotinate + 5-Phospho-alpha-D-ribose 1-diphosphate ⇌ Nicotinate D-ribonucleotide + Diphosphate in the cytosol. NAPRTase (rev) (EC 2.4.2.11), encoded by k141_80_64.

Genes: k141_116_312, k141_80_64